One subsystem of blankName (bioengtaltech/eciYali5-GEM), a genome-scale metabolic model of Yarrowia lipolytica CLIB122: 3 reactions and 5 genes.

- hydrogen peroxide + TRX1 => 2 H2O + TRX1-disulphide in the cytoplasm. hydrogen peroxide reductase (thioredoxin), encoded by YALI0B15125g and YALI0F01496g.
- hydrogen peroxide + TRX1 => 2 H2O + TRX1-disulphide in the mitochondrion. hydrogen peroxide reductase (thioredoxin), encoded by (YALI0F08195g and YALI0F01496g) or YALI0E23540g.
- hydrogen peroxide + TRX1 => 2 H2O + TRX1-disulphide in the peroxisome. hydrogen peroxide reductase (thioredoxin), encoded by YALI0E25091g and YALI0F01496g.

Subsystem: Thioredoxin